Glycolysis / Gluconeogenesis in Roseburia hominis
Subsystem of Roseburia hominis A2-183 (liaochen1988/DFdynamics), a genome-scale metabolic model of Roseburia hominis. It holds 23 reactions and 29 genes.
The model file names no subsystems; reactions are grouped by the subsystem or pathway that their identifiers have in BiGG, VMH, KEGG or MetaCyc, so a group may be only a fragment of its pathway.

- H2O + Salicin 6-phosphate => 2-(Hydroxymethyl)phenol + D-Glucose 6-phosphate in the cytoplasm. 6-phospho-beta-glucosidase (EC 3.2.1.86), encoded by g.26995.CDS.604.
- D-Glucose 6-phosphate <=> D-Fructose 6-phosphate in the cytoplasm. Glucose-6-Phosphate Isomerase (EC 5.3.1.9), encoded by 585394.18.peg.2996.
- beta-D-glucose 6-phosphate <=> D-Fructose 6-phosphate in the cytoplasm. beta-D-Glucose 6-phosphate ketol-isomerase (EC 5.3.1.9), encoded by g.26995.CDS.2711.
- ATP + D-Fructose 6-phosphate => ADP + D-Fructose 1,6-bisphosphate + H+ in the cytoplasm. Phosphofructokinase (EC 2.7.1.11), encoded by 585394.18.peg.2879 or 585394.18.peg.729 or 585394.18.peg.954.
- D-Fructose 1,6-bisphosphate <=> Dihydroxyacetone phosphate + Glyceraldehyde 3-phosphate in the cytoplasm. Fructose-Bisphosphate Aldolase (EC 4.1.2.13), encoded by 585394.18.peg.504.
- Dihydroxyacetone phosphate <=> Glyceraldehyde 3-phosphate in the cytoplasm. Triose-Phosphate Isomerase (EC 5.3.1.1), encoded by 585394.18.peg.1042.
- Glyceraldehyde 3-phosphate + NAD+ + phosphate <=> 3-Phospho-D-glyceroyl phosphate + H+ + NADH in the cytoplasm. Glyceraldehyde-3-Phosphate Dehydrogenase (EC 1.2.1.12, 1.2.1.59), encoded by 585394.18.peg.1040.
- 3-Phospho-D-glycerate + ATP <=> 3-Phospho-D-glyceroyl phosphate + ADP in the cytoplasm. Phosphoglycerate Kinase (EC 2.7.2.3), encoded by 585394.18.peg.1041.
- 3-Phospho-D-glyceroyl phosphate + H2O => 3-Phospho-D-glycerate + H+ + phosphate in the cytoplasm. Acylphosphatase (EC 3.6.1.7), encoded by 536231.5.peg.3195.
- D-Glycerate 2-phosphate <=> 3-Phospho-D-glycerate in the cytoplasm. Phosphoglycerate Mutase (EC 5.4.2.1, 5.4.2.11, 5.4.2.12), encoded by 585394.18.peg.1044.
- D-Fructose 1,6-bisphosphate + H2O => D-Fructose 6-phosphate + phosphate in the cytoplasm. Fructose-Bisphosphatase (EC 3.1.3.11), encoded by 585394.18.peg.1078.
- D-Fructose 6-phosphate + Diphosphate => D-Fructose 1,6-bisphosphate + H+ + phosphate in the cytoplasm. Pyrophosphate--fructose 6-phosphate 1-phosphotransferase, beta subunit (EC 2.7.1.90), encoded by 536231.5.peg.1155.
- Arbutin 6-phosphate + H2O => beta-D-glucose 6-phosphate + Hydroquinone in the cytoplasm. Arbutin 6-phosphate glucohydrolase (EC 3.2.1.86), encoded by g.26995.CDS.604.
- beta D-Glucose 1-phosphate <=> beta-D-glucose 6-phosphate in the cytoplasm. phosphoglucomutase (EC 5.4.2.2), encoded by 536231.5.peg.350.
- D-Glycerate 2-phosphate <=> H2O + Phosphoenolpyruvate in the cytoplasm. Enolase (EC 4.2.1.11), encoded by 585394.18.peg.2133 or 585394.18.peg.2284.
- ADP + H+ + Phosphoenolpyruvate => ATP + pyruvate in the cytoplasm. Pyruvate Kinase (EC 2.7.1.40), encoded by g.26995.CDS.849 or g.26995.CDS.2388.
- (S)-lactate + NAD+ <=> H+ + NADH + pyruvate in the cytoplasm. L-Lactate Dehydrogenase (EC 1.1.1.27), encoded by g.26995.CDS.3226.
- beta D-glucose <=> D-glucose in the cytoplasm. aldose 1-epimerase (glucose), reversible (EC 5.1.3.3), encoded by g.26995.CDS.3225 or g.26995.CDS.1462.
- ATP + D-glucose => ADP + D-Glucose 6-phosphate + H+ in the cytoplasm. Hexokinase (D-Glucose:ATP) (EC 2.7.1.1, 2.7.1.2), encoded by 585394.18.peg.2832 or 585394.18.peg.2837.
- ATP + D-Glucose 1-phosphate + H+ => ADP alpha-D-glucoside(2-) + Diphosphate in the cytoplasm. glucose-1-phosphate adenylyltransferase (EC 2.7.7.27), encoded by (g.26995.CDS.2721 or g.26995.CDS.2499) and unknown gene.
- ATP + beta D-glucose => ADP + beta-D-glucose 6-phosphate + H+ in the cytoplasm. ATPD-glucose 6-phosphotransferase (EC 2.7.1.1), encoded by g.26995.CDS.2549 or g.26995.CDS.2572.
- dihydrolipoamide + NAD+ => H+ + lipoamide + NADH in the cytoplasm. pyruvate dehydrogenase (dihydrolipoamide dehydrogenase) (EC 1.8.1.4), no gene assigned.
- D-Glyceraldehyde + H2O + NAD+ <=> D-glycerate + 2 H+ + NADH in the cytoplasm. D-Glyceraldehyde:NAD+ Oxidoreductase Ec:1.2.1.3, encoded by 622312.4.peg.3048.

Genes: g.26995.CDS.604, 585394.18.peg.2133, 585394.18.peg.2284, 585394.18.peg.504, 585394.18.peg.1078, g.26995.CDS.2711, g.26995.CDS.3225, g.26995.CDS.1462, 585394.18.peg.1040, g.26995.CDS.2721, g.26995.CDS.2499, 585394.18.peg.2832, 585394.18.peg.2837, g.26995.CDS.2549, g.26995.CDS.2572, g.26995.CDS.3226, 585394.18.peg.2879, 585394.18.peg.729, 585394.18.peg.954, 585394.18.peg.2996, 585394.18.peg.1041, 585394.18.peg.1044, g.26995.CDS.849, g.26995.CDS.2388, 585394.18.peg.1042, 536231.5.peg.3195, 536231.5.peg.1155, 536231.5.peg.350, 622312.4.peg.3048